Inorganic polyphosphates metabolism in an organism or community that the file does not name
Subsystem of SRR9220403.asm1 (Gibbons-Lab/2021_microbiome_course_data), a genome-scale metabolic model of an organism or community that the file does not name. It holds 3 reactions and 2 genes.
The model file names no subsystems; reactions are grouped by the subsystem or pathway that their identifiers have in BiGG, VMH, KEGG or MetaCyc, so a group may be only a fragment of its pathway.

1. Inorganic diphosphatase
   H2O + Diphosphate => 2 Phosphate + H+  (cytosol)
   Genes: k141_688_25

2. Polyphosphate utilization  GDP dependent
   47 GDP + Polyphosphate 50 => 47 GTP + Inorganic triphosphate  (cytosol)
   Genes: k141_200_25

3. Polyphosphate kinase  PolyP synthesis
   47 ATP + Inorganic triphosphate <=> 47 ADP + Polyphosphate 50  (cytosol)
   Genes: k141_200_25

Genes: k141_688_25, k141_200_25